# Fatty acid metabolism - Williamsia herbipolensis
KEGG pathway whr01212
Organism: Williamsia herbipolensis (Prokaryotes > Bacteria > Actinomycetota > Williamsia)
Genes are placed on KEGG's reference pathway by orthology. The organism may not use every step.
Class: Pathway map

[Fatty acid biosynthesis, elongation (module M00083, complete in this genome)]
(1) Acetyl-[acyl-carrier protein] + Malonyl-[acyl-carrier protein] => Acetoacetyl-[acp]. Acetyl-[acyl-carrier protein] + Malonyl-[acyl-carrier protein] <=> Acetoacetyl-[acp] + CO2 + Acyl-carrier protein (R04355, EC 2.3.1.179, 2.3.1.-). Catalysed by 3-oxoacyl-[acyl-carrier-protein] synthase II: OG579_14495, OG579_17535; fatty acid synthase, bacteria type: OG579_00225.
(2) Acetoacetyl-[acp] => (3R)-3-Hydroxybutanoyl-[acyl-carrier protein]. (3R)-3-Hydroxybutanoyl-[acyl-carrier protein] + NADP+ <=> Acetoacetyl-[acp] + NADPH + H+ (R04533, EC 1.1.1.100, 2.3.1.-). Catalysed by 3-oxoacyl-[acyl-carrier protein] reductase: OG579_05815, OG579_09480, OG579_10665, OG579_13795, OG579_20370; fatty acid synthase, bacteria type: OG579_00225.
(3) (3R)-3-Hydroxybutanoyl-[acyl-carrier protein] => But-2-enoyl-[acyl-carrier protein]. (3R)-3-Hydroxybutanoyl-[acyl-carrier protein] <=> But-2-enoyl-[acyl-carrier protein] + H2O (R04428, EC 2.3.1.-). Catalysed by fatty acid synthase, bacteria type: OG579_00225.
(4) But-2-enoyl-[acyl-carrier protein] => Butyryl-[acp]. Butyryl-[acp] + NAD+ <=> But-2-enoyl-[acyl-carrier protein] + NADH + H+ (R04429, EC 2.3.1.-). Catalysed by fatty acid synthase, bacteria type: OG579_00225.
(5) Butyryl-[acp] + Malonyl-[acyl-carrier protein] => 3-Oxohexanoyl-[acp]. Butyryl-[acp] + Malonyl-[acyl-carrier protein] <=> 3-Oxohexanoyl-[acp] + CO2 + Acyl-carrier protein (R04952, EC 2.3.1.179, 2.3.1.-). Catalysed by 3-oxoacyl-[acyl-carrier-protein] synthase II: OG579_14495, OG579_17535; fatty acid synthase, bacteria type: OG579_00225.
(6) 3-Oxohexanoyl-[acp] => (3R)-3-Hydroxyhexanoyl-[acyl-carrier protein]. (3R)-3-Hydroxyhexanoyl-[acyl-carrier protein] + NADP+ <=> 3-Oxohexanoyl-[acp] + NADPH + H+ (R04953, EC 1.1.1.100, 2.3.1.-). Catalysed by 3-oxoacyl-[acyl-carrier protein] reductase: OG579_05815, OG579_09480, OG579_10665, OG579_13795, OG579_20370; fatty acid synthase, bacteria type: OG579_00225.
(7) (3R)-3-Hydroxyhexanoyl-[acyl-carrier protein] => trans-Hex-2-enoyl-[acp]. (3R)-3-Hydroxyhexanoyl-[acyl-carrier protein] <=> trans-Hex-2-enoyl-[acp] + H2O (R04954, EC 2.3.1.-). Catalysed by fatty acid synthase, bacteria type: OG579_00225.
(8) trans-Hex-2-enoyl-[acp] => Hexanoyl-[acp]. Hexanoyl-[acp] + NAD+ <=> trans-Hex-2-enoyl-[acp] + NADH + H+ (R04955, EC 2.3.1.-). Catalysed by fatty acid synthase, bacteria type: OG579_00225.
(9) Hexanoyl-[acp] + Malonyl-[acyl-carrier protein] => 3-Oxooctanoyl-[acp]. Hexanoyl-[acp] + Malonyl-[acyl-carrier protein] <=> 3-Oxooctanoyl-[acp] + CO2 + Acyl-carrier protein (R04957, EC 2.3.1.179, 2.3.1.-). Catalysed by 3-oxoacyl-[acyl-carrier-protein] synthase II: OG579_14495, OG579_17535; fatty acid synthase, bacteria type: OG579_00225.
(10) 3-Oxooctanoyl-[acp] => (3R)-3-Hydroxyoctanoyl-[acyl-carrier protein]. (3R)-3-Hydroxyoctanoyl-[acyl-carrier protein] + NADP+ <=> 3-Oxooctanoyl-[acp] + NADPH + H+ (R04536, EC 1.1.1.100, 2.3.1.-). Catalysed by 3-oxoacyl-[acyl-carrier protein] reductase: OG579_05815, OG579_09480, OG579_10665, OG579_13795, OG579_20370; fatty acid synthase, bacteria type: OG579_00225.
(11) (3R)-3-Hydroxyoctanoyl-[acyl-carrier protein] => trans-Oct-2-enoyl-[acp]. (3R)-3-Hydroxyoctanoyl-[acyl-carrier protein] <=> trans-Oct-2-enoyl-[acp] + H2O (R04537, EC 2.3.1.-). Catalysed by fatty acid synthase, bacteria type: OG579_00225.
(12) trans-Oct-2-enoyl-[acp] => Octanoyl-[acp]. Octanoyl-[acp] + NAD+ <=> trans-Oct-2-enoyl-[acp] + NADH + H+ (R04958, EC 2.3.1.-). Catalysed by fatty acid synthase, bacteria type: OG579_00225.
(13) Octanoyl-[acp] + Malonyl-[acyl-carrier protein] => 3-Oxodecanoyl-[acp]. Octanoyl-[acp] + Malonyl-[acyl-carrier protein] <=> 3-Oxodecanoyl-[acp] + CO2 + Acyl-carrier protein (R04960, EC 2.3.1.179, 2.3.1.-). Catalysed by 3-oxoacyl-[acyl-carrier-protein] synthase II: OG579_14495, OG579_17535; fatty acid synthase, bacteria type: OG579_00225.
(14) 3-Oxodecanoyl-[acp] => (3R)-3-Hydroxydecanoyl-[acyl-carrier protein]. (3R)-3-Hydroxydecanoyl-[acyl-carrier protein] + NADP+ <=> 3-Oxodecanoyl-[acp] + NADPH (R04534, EC 1.1.1.100, 2.3.1.-). Catalysed by 3-oxoacyl-[acyl-carrier protein] reductase: OG579_05815, OG579_09480, OG579_10665, OG579_13795, OG579_20370; fatty acid synthase, bacteria type: OG579_00225.
(15) (3R)-3-Hydroxydecanoyl-[acyl-carrier protein] => trans-Dec-2-enoyl-[acp]. (3R)-3-Hydroxydecanoyl-[acyl-carrier protein] <=> trans-Dec-2-enoyl-[acp] + H2O (R04535, EC 2.3.1.-). Catalysed by fatty acid synthase, bacteria type: OG579_00225.
(16) trans-Dec-2-enoyl-[acp] => Decanoyl-[acp]. Decanoyl-[acp] + NAD+ <=> trans-Dec-2-enoyl-[acp] + NADH + H+ (R04961, EC 2.3.1.-). Catalysed by fatty acid synthase, bacteria type: OG579_00225.
(17) Decanoyl-[acp] + Malonyl-[acyl-carrier protein] => 3-Oxododecanoyl-[acp]. Decanoyl-[acp] + Malonyl-[acyl-carrier protein] <=> 3-Oxododecanoyl-[acp] + CO2 + Acyl-carrier protein (R04963, EC 2.3.1.179, 2.3.1.-). Catalysed by 3-oxoacyl-[acyl-carrier-protein] synthase II: OG579_14495, OG579_17535; fatty acid synthase, bacteria type: OG579_00225.
(18) 3-Oxododecanoyl-[acp] => (3R)-3-Hydroxydodecanoyl-[acyl-carrier protein]. (3R)-3-Hydroxydodecanoyl-[acyl-carrier protein] + NADP+ <=> 3-Oxododecanoyl-[acp] + NADPH + H+ (R04964, EC 1.1.1.100, 2.3.1.-). Catalysed by 3-oxoacyl-[acyl-carrier protein] reductase: OG579_05815, OG579_09480, OG579_10665, OG579_13795, OG579_20370; fatty acid synthase, bacteria type: OG579_00225.
(19) (3R)-3-Hydroxydodecanoyl-[acyl-carrier protein] => trans-Dodec-2-enoyl-[acp]. (3R)-3-Hydroxydodecanoyl-[acyl-carrier protein] <=> trans-Dodec-2-enoyl-[acp] + H2O (R04965, EC 2.3.1.-). Catalysed by fatty acid synthase, bacteria type: OG579_00225.
(20) trans-Dodec-2-enoyl-[acp] => Dodecanoyl-[acyl-carrier protein]. Dodecanoyl-[acyl-carrier protein] + NAD+ <=> trans-Dodec-2-enoyl-[acp] + NADH + H+ (R04724, EC 2.3.1.-). Catalysed by fatty acid synthase, bacteria type: OG579_00225.
(21) Dodecanoyl-[acyl-carrier protein] + Malonyl-[acyl-carrier protein] => 3-Oxotetradecanoyl-[acp]. Dodecanoyl-[acyl-carrier protein] + Malonyl-[acyl-carrier protein] <=> 3-Oxotetradecanoyl-[acp] + CO2 + Acyl-carrier protein (R04726, EC 2.3.1.179, 2.3.1.-). Catalysed by 3-oxoacyl-[acyl-carrier-protein] synthase II: OG579_14495, OG579_17535; fatty acid synthase, bacteria type: OG579_00225.
(22) 3-Oxotetradecanoyl-[acp] => (3R)-3-Hydroxytetradecanoyl-[acyl-carrier protein]. (3R)-3-Hydroxytetradecanoyl-[acyl-carrier protein] + NADP+ <=> 3-Oxotetradecanoyl-[acp] + NADPH + H+ (R04566, EC 1.1.1.100, 2.3.1.-). Catalysed by 3-oxoacyl-[acyl-carrier protein] reductase: OG579_05815, OG579_09480, OG579_10665, OG579_13795, OG579_20370; fatty acid synthase, bacteria type: OG579_00225.
(23) (3R)-3-Hydroxytetradecanoyl-[acyl-carrier protein] => trans-Tetradec-2-enoyl-[acp]. (3R)-3-Hydroxytetradecanoyl-[acyl-carrier protein] <=> trans-Tetradec-2-enoyl-[acp] + H2O (R04568, EC 2.3.1.-). Catalysed by fatty acid synthase, bacteria type: OG579_00225.
(24) trans-Tetradec-2-enoyl-[acp] => Tetradecanoyl-[acp]. Tetradecanoyl-[acp] + NAD+ <=> trans-Tetradec-2-enoyl-[acp] + NADH + H+ (R04966, EC 2.3.1.-). Catalysed by fatty acid synthase, bacteria type: OG579_00225.
(25) Tetradecanoyl-[acp] + Malonyl-[acyl-carrier protein] => 3-Oxohexadecanoyl-[acp]. Tetradecanoyl-[acp] + Malonyl-[acyl-carrier protein] <=> 3-Oxohexadecanoyl-[acp] + CO2 + Acyl-carrier protein (R04968, EC 2.3.1.179, 2.3.1.-). Catalysed by 3-oxoacyl-[acyl-carrier-protein] synthase II: OG579_14495, OG579_17535; fatty acid synthase, bacteria type: OG579_00225.
(26) 3-Oxohexadecanoyl-[acp] => (3R)-3-Hydroxypalmitoyl-[acyl-carrier protein]. (3R)-3-Hydroxypalmitoyl-[acyl-carrier protein] + NADP+ <=> 3-Oxohexadecanoyl-[acp] + NADPH + H+ (R04543, EC 1.1.1.100, 2.3.1.-). Catalysed by 3-oxoacyl-[acyl-carrier protein] reductase: OG579_05815, OG579_09480, OG579_10665, OG579_13795, OG579_20370; fatty acid synthase, bacteria type: OG579_00225.
(27) (3R)-3-Hydroxypalmitoyl-[acyl-carrier protein] => trans-Hexadec-2-enoyl-[acp]. (3R)-3-Hydroxypalmitoyl-[acyl-carrier protein] <=> trans-Hexadec-2-enoyl-[acp] + H2O (R04544, EC 2.3.1.-). Catalysed by fatty acid synthase, bacteria type: OG579_00225.
(28) trans-Hexadec-2-enoyl-[acp] => Hexadecanoyl-[acp]. Hexadecanoyl-[acp] + NAD+ <=> trans-Hexadec-2-enoyl-[acp] + NADH + H+ (R04969, EC 2.3.1.-). Catalysed by fatty acid synthase, bacteria type: OG579_00225.

[beta-Oxidation (module M00087, complete in this genome)]
(1) Palmitoyl-CoA => trans-Hexadec-2-enoyl-CoA. Palmitoyl-CoA + FAD <=> trans-Hexadec-2-enoyl-CoA + FADH2 (R01279, EC 1.3.3.6, 1.3.8.7, 1.3.8.8). Catalysed by acyl-CoA oxidase: OG579_08810; acyl-CoA dehydrogenase: OG579_06490, OG579_07725, OG579_10220, OG579_11185, OG579_18195; long-chain-acyl-CoA dehydrogenase: OG579_00260, OG579_13085.
(2) trans-Hexadec-2-enoyl-CoA <=> (S)-3-Hydroxyhexadecanoyl-CoA. (S)-3-Hydroxyhexadecanoyl-CoA <=> trans-Hexadec-2-enoyl-CoA + H2O (R04738, EC 4.2.1.17). Catalysed by enoyl-CoA hydratase: OG579_05745; 3-hydroxyacyl-CoA dehydrogenase / enoyl-CoA hydratase / 3-hydroxybutyryl-CoA epimerase: OG579_10995.
(3) (S)-3-Hydroxyhexadecanoyl-CoA <=> 3-Oxopalmitoyl-CoA. (S)-3-Hydroxyhexadecanoyl-CoA + NAD+ <=> 3-Oxopalmitoyl-CoA + NADH + H+ (R04737, EC 1.1.1.35). Catalysed by 3-hydroxyacyl-CoA dehydrogenase / enoyl-CoA hydratase / 3-hydroxybutyryl-CoA epimerase: OG579_10995.
(4) 3-Oxopalmitoyl-CoA <=> Tetradecanoyl-CoA + Acetyl-CoA. Tetradecanoyl-CoA + Acetyl-CoA <=> CoA + 3-Oxopalmitoyl-CoA (R03991, EC 2.3.1.16). Catalysed by acetyl-CoA acyltransferase: OG579_19360.
(5) Tetradecanoyl-CoA => trans-Tetradec-2-enoyl-CoA. Tetradecanoyl-CoA + FAD <=> trans-Tetradec-2-enoyl-CoA + FADH2 (R03990, EC 1.3.3.6, 1.3.8.7, 1.3.8.8). Catalysed by acyl-CoA oxidase: OG579_08810; acyl-CoA dehydrogenase: OG579_06490, OG579_07725, OG579_10220, OG579_11185, OG579_18195; long-chain-acyl-CoA dehydrogenase: OG579_00260, OG579_13085.
(6) trans-Tetradec-2-enoyl-CoA <=> (S)-3-Hydroxytetradecanoyl-CoA. (S)-3-Hydroxytetradecanoyl-CoA <=> trans-Tetradec-2-enoyl-CoA + H2O (R04740, EC 4.2.1.17). Catalysed by enoyl-CoA hydratase: OG579_05745; 3-hydroxyacyl-CoA dehydrogenase / enoyl-CoA hydratase / 3-hydroxybutyryl-CoA epimerase: OG579_10995.
(7) (S)-3-Hydroxytetradecanoyl-CoA <=> 3-Oxotetradecanoyl-CoA. (S)-3-Hydroxytetradecanoyl-CoA + NAD+ <=> 3-Oxotetradecanoyl-CoA + NADH (R04739, EC 1.1.1.35). Catalysed by 3-hydroxyacyl-CoA dehydrogenase / enoyl-CoA hydratase / 3-hydroxybutyryl-CoA epimerase: OG579_10995.
(8) 3-Oxotetradecanoyl-CoA <=> Lauroyl-CoA + Acetyl-CoA. Lauroyl-CoA + Acetyl-CoA <=> CoA + 3-Oxotetradecanoyl-CoA (R03858, EC 2.3.1.16). Catalysed by acetyl-CoA acyltransferase: OG579_19360.
(9) Lauroyl-CoA => 2-trans-Dodecenoyl-CoA. Lauroyl-CoA + FAD <=> 2-trans-Dodecenoyl-CoA + FADH2 (R03857, EC 1.3.3.6, 1.3.8.7, 1.3.8.8). Catalysed by acyl-CoA oxidase: OG579_08810; acyl-CoA dehydrogenase: OG579_06490, OG579_07725, OG579_10220, OG579_11185, OG579_18195; long-chain-acyl-CoA dehydrogenase: OG579_00260, OG579_13085.
(10) 2-trans-Dodecenoyl-CoA <=> (S)-3-Hydroxydodecanoyl-CoA. (S)-3-Hydroxydodecanoyl-CoA <=> 2-trans-Dodecenoyl-CoA + H2O (R04170, EC 4.2.1.17). Catalysed by enoyl-CoA hydratase: OG579_05745; 3-hydroxyacyl-CoA dehydrogenase / enoyl-CoA hydratase / 3-hydroxybutyryl-CoA epimerase: OG579_10995.
(11) (S)-3-Hydroxydodecanoyl-CoA <=> 3-Oxododecanoyl-CoA. (S)-3-Hydroxydodecanoyl-CoA + NAD+ <=> 3-Oxododecanoyl-CoA + NADH + H+ (R04741, EC 1.1.1.35). Catalysed by 3-hydroxyacyl-CoA dehydrogenase / enoyl-CoA hydratase / 3-hydroxybutyryl-CoA epimerase: OG579_10995.
(12) 3-Oxododecanoyl-CoA <=> Decanoyl-CoA + Acetyl-CoA. Decanoyl-CoA + Acetyl-CoA <=> CoA + 3-Oxododecanoyl-CoA (R04742, EC 2.3.1.16). Catalysed by acetyl-CoA acyltransferase: OG579_19360.
(13) Decanoyl-CoA => trans-Dec-2-enoyl-CoA. Decanoyl-CoA + FAD <=> trans-Dec-2-enoyl-CoA + FADH2 (R04754, EC 1.3.3.6, 1.3.8.7, 1.3.8.8). Catalysed by acyl-CoA oxidase: OG579_08810; acyl-CoA dehydrogenase: OG579_06490, OG579_07725, OG579_10220, OG579_11185, OG579_18195; long-chain-acyl-CoA dehydrogenase: OG579_00260, OG579_13085.
(14) trans-Dec-2-enoyl-CoA <=> (S)-Hydroxydecanoyl-CoA. (S)-Hydroxydecanoyl-CoA <=> trans-Dec-2-enoyl-CoA + H2O (R04744, EC 4.2.1.17). Catalysed by enoyl-CoA hydratase: OG579_05745; 3-hydroxyacyl-CoA dehydrogenase / enoyl-CoA hydratase / 3-hydroxybutyryl-CoA epimerase: OG579_10995.
(15) (S)-Hydroxydecanoyl-CoA <=> 3-Oxodecanoyl-CoA. Reaction R04743. No gene is listed for this step.
(16) 3-Oxodecanoyl-CoA <=> Octanoyl-CoA + Acetyl-CoA. Octanoyl-CoA + Acetyl-CoA <=> CoA + 3-Oxodecanoyl-CoA (R03778, EC 2.3.1.16). Catalysed by acetyl-CoA acyltransferase: OG579_19360.
(17) Octanoyl-CoA => trans-Oct-2-enoyl-CoA. Octanoyl-CoA + FAD <=> trans-Oct-2-enoyl-CoA + FADH2 (R03777, EC 1.3.3.6, 1.3.8.7, 1.3.8.8). Catalysed by acyl-CoA oxidase: OG579_08810; acyl-CoA dehydrogenase: OG579_06490, OG579_07725, OG579_10220, OG579_11185, OG579_18195; long-chain-acyl-CoA dehydrogenase: OG579_00260, OG579_13085.
(18) trans-Oct-2-enoyl-CoA <=> (S)-3-Hydroxyoctanoyl-CoA. (S)-3-Hydroxyoctanoyl-CoA <=> trans-Oct-2-enoyl-CoA + H2O (R04746, EC 4.2.1.17). Catalysed by enoyl-CoA hydratase: OG579_05745; 3-hydroxyacyl-CoA dehydrogenase / enoyl-CoA hydratase / 3-hydroxybutyryl-CoA epimerase: OG579_10995.
(19) (S)-3-Hydroxyoctanoyl-CoA <=> 3-Oxooctanoyl-CoA. (S)-3-Hydroxyoctanoyl-CoA + NAD+ <=> 3-Oxooctanoyl-CoA + NADH + H+ (R04745, EC 1.1.1.35). Catalysed by 3-hydroxyacyl-CoA dehydrogenase / enoyl-CoA hydratase / 3-hydroxybutyryl-CoA epimerase: OG579_10995.
(20) 3-Oxooctanoyl-CoA <=> Hexanoyl-CoA + Acetyl-CoA. Hexanoyl-CoA + Acetyl-CoA <=> CoA + 3-Oxooctanoyl-CoA (R04747, EC 2.3.1.16). Catalysed by acetyl-CoA acyltransferase: OG579_19360.
(21) Hexanoyl-CoA => trans-Hex-2-enoyl-CoA. Hexanoyl-CoA + FAD <=> trans-Hex-2-enoyl-CoA + FADH2 (R04751, EC 1.3.3.6, 1.3.8.7, 1.3.8.8). Catalysed by acyl-CoA oxidase: OG579_08810; acyl-CoA dehydrogenase: OG579_06490, OG579_07725, OG579_10220, OG579_11185, OG579_18195; long-chain-acyl-CoA dehydrogenase: OG579_00260, OG579_13085.
(22) trans-Hex-2-enoyl-CoA <=> (S)-Hydroxyhexanoyl-CoA. (S)-Hydroxyhexanoyl-CoA <=> trans-Hex-2-enoyl-CoA + H2O (R04749, EC 4.2.1.17). Catalysed by enoyl-CoA hydratase: OG579_05745; 3-hydroxyacyl-CoA dehydrogenase / enoyl-CoA hydratase / 3-hydroxybutyryl-CoA epimerase: OG579_10995.
(23) (S)-Hydroxyhexanoyl-CoA <=> 3-Oxohexanoyl-CoA. (S)-Hydroxyhexanoyl-CoA + NAD+ <=> 3-Oxohexanoyl-CoA + NADH + H+ (R04748, EC 1.1.1.35). Catalysed by 3-hydroxyacyl-CoA dehydrogenase / enoyl-CoA hydratase / 3-hydroxybutyryl-CoA epimerase: OG579_10995.
(24) 3-Oxohexanoyl-CoA <=> Butanoyl-CoA + Acetyl-CoA. Acetyl-CoA + Butanoyl-CoA <=> CoA + 3-Oxohexanoyl-CoA (R01177, EC 2.3.1.16, 2.3.1.9). Catalysed by acetyl-CoA C-acetyltransferase: OG579_00050, OG579_09310, OG579_09330, OG579_09475, OG579_10660, OG579_11000, OG579_11760, OG579_20665; acetyl-CoA acyltransferase: OG579_19360.
(25) Butanoyl-CoA <=> Crotonoyl-CoA. Butanoyl-CoA + FAD <=> FADH2 + Crotonoyl-CoA (R01175, EC 1.3.3.6, 1.3.8.7). Catalysed by acyl-CoA oxidase: OG579_08810; acyl-CoA dehydrogenase: OG579_06490, OG579_07725, OG579_10220, OG579_11185, OG579_18195.
(26) Crotonoyl-CoA <=> (S)-3-Hydroxybutanoyl-CoA. (S)-3-Hydroxybutanoyl-CoA <=> Crotonoyl-CoA + H2O (R03026, EC 4.2.1.17). Catalysed by enoyl-CoA hydratase: OG579_05745; 3-hydroxyacyl-CoA dehydrogenase / enoyl-CoA hydratase / 3-hydroxybutyryl-CoA epimerase: OG579_10995.
(27) (S)-3-Hydroxybutanoyl-CoA <=> Acetoacetyl-CoA. (S)-3-Hydroxybutanoyl-CoA + NAD+ <=> Acetoacetyl-CoA + NADH + H+ (R01975, EC 1.1.1.35). Catalysed by 3-hydroxyacyl-CoA dehydrogenase / enoyl-CoA hydratase / 3-hydroxybutyryl-CoA epimerase: OG579_10995.
(28) Acetoacetyl-CoA <=> Acetyl-CoA. 2 Acetyl-CoA <=> CoA + Acetoacetyl-CoA (R00238, EC 2.3.1.16, 2.3.1.9). Catalysed by acetyl-CoA C-acetyltransferase: OG579_00050, OG579_09310, OG579_09330, OG579_09475, OG579_10660, OG579_11000, OG579_11760, OG579_20665; acetyl-CoA acyltransferase: OG579_19360.

[Fatty acid biosynthesis, initiation (module M00082, complete in this genome)]
(1) Acetyl-CoA => Malonyl-CoA. ATP + Acetyl-CoA + HCO3- <=> ADP + Orthophosphate + Malonyl-CoA (R00742, EC 6.4.1.2). Catalysed by acetyl-CoA carboxylase biotin carboxyl carrier protein: OG579_06865; acetyl-CoA/propionyl-CoA/long-chain acyl-CoA carboxylase, biotin carboxylase, biotin carboxyl carrier protein: OG579_21395; acetyl-CoA/propionyl-CoA carboxylase carboxyl transferase subunit: OG579_04825.
(2) Malonyl-CoA => Malonyl-[acyl-carrier protein]. Malonyl-CoA + Acyl-carrier protein <=> CoA + Malonyl-[acyl-carrier protein] (R01626, EC 2.3.1.39, 2.3.1.-). Catalysed by [acyl-carrier-protein] S-malonyltransferase: OG579_04810, OG579_09655; fatty acid synthase, bacteria type: OG579_00225.
(3) From the substrate of step 1: Acetyl-CoA => Acetyl-[acyl-carrier protein]. Acetyl-CoA + Acyl-carrier protein <=> CoA + Acetyl-[acyl-carrier protein] (R01624, EC 2.3.1.-). Catalysed by fatty acid synthase, bacteria type: OG579_00225.
(4) Acetyl-[acyl-carrier protein] + Malonyl-[acyl-carrier protein] => Acetoacetyl-[acp]. Reaction R04355 (OG579_14495, OG579_17535, OG579_00225), as in step 1 of module M00083.
* Alternative to steps 3-4: Acetyl-CoA + Malonyl-[acyl-carrier protein] => Acetoacetyl-[acp]. Acetyl-CoA + Malonyl-[acyl-carrier protein] <=> Acetoacetyl-[acp] + CoA + CO2 (R10707, EC 2.3.1.180). Catalysed by 3-oxoacyl-[acyl-carrier-protein] synthase III: OG579_09675, OG579_13800.

[Further reactions]
* (6Z,9Z,12Z,15Z,18Z,21Z)-Tetracosahexaenoyl-CoA => (2E,6Z,9Z,12Z,15Z,18Z,21Z)-Tetracosaheptaenoyl-CoA. (6Z,9Z,12Z,15Z,18Z,21Z)-Tetracosahexaenoyl-CoA + Oxygen <=> (2E,6Z,9Z,12Z,15Z,18Z,21Z)-Tetracosaheptaenoyl-CoA + Hydrogen peroxide (R07934, EC 1.3.3.6). Catalysed by acyl-CoA oxidase: OG579_08810.
* (6Z,9Z,12Z,15Z,18Z)-Tetracosapentaenoyl-CoA => (2E,6Z,9Z,12Z,15Z,18Z)-Tetracosahexaenoyl-CoA. (6Z,9Z,12Z,15Z,18Z)-Tetracosapentaenoyl-CoA + Oxygen <=> (2E,6Z,9Z,12Z,15Z,18Z)-Tetracosahexaenoyl-CoA + Hydrogen peroxide (R07950, EC 1.3.3.6). Catalysed by acyl-CoA oxidase: OG579_08810.
* Hexadecanoic acid => Palmitoyl-CoA. ATP + Hexadecanoic acid + CoA <=> AMP + Palmitoyl-CoA + Diphosphate (R01280, EC 6.2.1.3). Catalysed by long-chain-fatty-acid---CoA ligase: OG579_00200, OG579_09290.
* Hexadecanoyl-[acp] => 3-Oxostearoyl-[acp]. Hexadecanoyl-[acp] + Malonyl-[acyl-carrier protein] <=> 3-Oxostearoyl-[acp] + Acyl-carrier protein + CO2 (R07762, EC 2.3.1.179, 2.3.1.-). Catalysed by 3-oxoacyl-[acyl-carrier-protein] synthase II: OG579_14495, OG579_17535; fatty acid synthase, bacteria type: OG579_00225.
* 3-Oxostearoyl-[acp] => (3R)-3-Hydroxyoctadecanoyl-[acyl-carrier protein]. 3-Oxostearoyl-[acp] + NADPH + H+ <=> (3R)-3-Hydroxyoctadecanoyl-[acyl-carrier protein] + NADP+ (R07763, EC 1.1.1.100, 2.3.1.-). Catalysed by 3-oxoacyl-[acyl-carrier protein] reductase: OG579_05815, OG579_09480, OG579_10665, OG579_13795, OG579_20370; fatty acid synthase, bacteria type: OG579_00225.
* (3R)-3-Hydroxyoctadecanoyl-[acyl-carrier protein] => (2E)-Octadecenoyl-[acp]. (3R)-3-Hydroxyoctadecanoyl-[acyl-carrier protein] <=> (2E)-Octadecenoyl-[acp] + H2O (R07764, EC 2.3.1.-). Catalysed by fatty acid synthase, bacteria type: OG579_00225.
* (2E)-Octadecenoyl-[acp] => Octadecanoyl-[acyl-carrier protein]. (2E)-Octadecenoyl-[acp] + NADH + H+ <=> Octadecanoyl-[acyl-carrier protein] + NAD+ (R07765, EC 2.3.1.-). Catalysed by fatty acid synthase, bacteria type: OG579_00225.
* Links Octadecanoyl-[acyl-carrier protein] and Oleoyl-[acyl-carrier protein]. Octadecanoyl-[acyl-carrier protein] + 2 Reduced ferredoxin + Oxygen + 2 H+ <=> Oleoyl-[acyl-carrier protein] + 2 Oxidized ferredoxin + 2 H2O (R03370, EC 1.14.19.2). Catalysed by acyl-[acyl-carrier protein] desaturase: OG579_18010, OG579_20800.
* Hexadecanoyl-[acp] => Palmitoyl-CoA. Hexadecanoyl-[acp] + CoA <=> Palmitoyl-CoA + Acyl-carrier protein (R10700, EC 2.3.1.-). Catalysed by fatty acid synthase, bacteria type: OG579_00225.
* Links Stearoyl-CoA and Oleoyl-CoA. Stearoyl-CoA + NADPH + H+ + Oxygen <=> Oleoyl-CoA + NADP+ + 2 H2O (R12048, EC 1.14.19.-). Catalysed by NADPH-dependent stearoyl-CoA 9-desaturase: OG579_06925, OG579_06930, OG579_14455, OG579_20545; stearoyl-CoA 9-desaturase NADPH oxidoreductase: OG579_02590, OG579_14450, OG579_20550.

[Modules complete in this genome]
* beta-Oxidation, acyl-CoA synthesis (M00086)
* Fatty acid biosynthesis, initiation (M00082)
* Fatty acid biosynthesis, elongation (M00083)
* beta-Oxidation (M00087)
